One subsystem of KBase model GCF_000010605.1, a genome-scale metabolic model of Streptomyces griseus subsp. griseus NBRC 13350: 7 reactions and 7 genes.
The model file names no subsystems; reactions are grouped by the subsystem or pathway that their identifiers have in BiGG, VMH, KEGG or MetaCyc, so a group may be only a fragment of its pathway.

reaction | equation | compartment | EC | gene rule | PMID
2-Methyl-3-oxopropanoate:NAD+ oxidoreductase (CoA-propanoylating) | NAD + CoA + 3-Oxo-2-methylpropanoate <-> NADH + CO2 + Propionyl-CoA | cytosol | 1.2.1.27 | SGR_RS24085 or SGR_RS05925 | -
propanoyl-CoA:oxaloacetate C-propanoyltransferase (thioester-hydrolysing, 1-carboxyethyl-forming) | H2O + Oxaloacetate + Propionyl-CoA -> CoA + H+ + 2-Methylcitrate | cytosol | 2.3.3.5, 4.1.3.31 | SGR_RS08270 | -
propanoyl-CoA:phosphate propanoyltransferase | Phosphate + Propionyl-CoA <-> CoA + Propionyl phosphate | cytosol | 2.3.1.-, 2.3.1.222, 2.3.1.8 | SGR_RS10375 | -
ATP:propanoate phosphotransferase | ATP + Propionate <-> ADP + Propionyl phosphate | cytosol | 2.7.2.1, 2.7.2.15 | SGR_RS10380 | -
Propanoate:CoA ligase (ADP-forming) | ATP + CoA + Propionate <-> ADP + Phosphate + Propionyl-CoA | cytosol | 6.2.1.13 | SGR_RS16470 and SGR_RS06520 | -
ATP:propanoate adenylyltransferase | PPi + Propionyladenylate -> ATP + Propionate | cytosol | 6.2.1.1, 6.2.1.17 | SGR_RS06520 and SGR_RS16470 | -
Propionyladenylate:CoA propionyltransferase | CoA + Propionyladenylate -> AMP + H+ + Propionyl-CoA | cytosol | 6.2.1.1, 6.2.1.17 | SGR_RS06520 and SGR_RS16470 | -

Subsystem: Propanoate metabolism